Riboflavin metabolism in Enterobacter asburiae (strain LF7a)
Subsystem of Path2Models BMID000000141014, a genome-scale metabolic model of Enterobacter asburiae (strain LF7a). It holds 12 reactions and 9 genes.
The model assigns no subsystems; reactions are grouped by the KEGG pathway of their KEGG reaction, so a group may be only a fragment of its pathway. Arrows are two-way because the pipeline did not curate directions.

reaction | equation | compartment | EC | gene rule | PMID
MNXR55426_i: ATP:FMN adenylyltransferase | H(+) + ATP + flavin mononucleotide <=> diphosphate(3-) + FAD | intracellular | 2.7.7.2 | Entas_0633 | -
MNXR2835_i: GTP 7,8-8,9-dihydrolase (diphosphate-forming) | 3 H2O + GTP <=> 2 H(+) + diphosphate(3-) + formate + 2,5-diamino-4-hydroxy-6-(5-phosphonatoribosylamino)pyrimidine(3-) | intracellular | 3.5.4.25 | Entas_2362 | -
MNXR1583_i: 2,5-Diamino-6-hydroxy-4-(5-phosphoribosylamino)-pyrimidine 2-aminohydrolase | H(+) + H2O + 2,5-diamino-4-hydroxy-6-(5-phosphonatoribosylamino)pyrimidine(3-) <=> NH4(+) + 5-amino-6-(5-phospho-D-ribosylamino)uracil | intracellular | 3.5.4.26 | Entas_0915 | -
MNXR745_i: 5-amino-6-(5-phosphoribitylamino)uracil:NADP+ 1'-oxidoreductase | H(+) + 5-amino-6-(5-phospho-D-ribosylamino)uracil + NADPH <=> 5-amino-6-(5-phospho-D-ribitylamino)uracil + NADP(+) | intracellular | 1.1.1.193 | Entas_0915 | -
MNXR55424_i: FMNH2:NADP+ oxidoreductase | 2 H(+) + flavin mononucleotide + NADPH <=> FMNH2 + NADP(+) | intracellular | 1.5.1.-, 1.5.1.29, 1.5.1.38, 1.5.1.39 | Entas_1449 or Entas_4234 | -
MNXR55427_i: FMNH2:NAD+ oxidoreductase | 2 H(+) + NADH(2-) + flavin mononucleotide <=> FMNH2 + NAD(+) | intracellular | 1.5.1.-, 1.5.1.29, 1.5.1.39, 1.5.1.41, 1.5.1.42 | Entas_4234 or Entas_1449 | -
MNXR55201_i: D-ribulose 5-phosphate formate-lyase (L-3,4-dihydroxybutan-2-one 4-phosphate-forming) | H(+) + 1-deoxy-L-glycero-tetrulose 4-phosphate + formate <=> D-ribulose 5-phosphate(2-) | intracellular | 4.1.99.12 | Entas_3724 | -
MNXR54973_i: riboflavin-5-phosphate phosphohydrolase (acid optimum) | H2O + flavin mononucleotide <=> riboflavin + phosphate | intracellular | 3.1.3.-, 3.1.3.2 | Entas_0294 | -
MNXR55877_i: ATP:riboflavin 5'-phosphotransferase | H(+) + flavin mononucleotide + ADP <=> riboflavin + ATP | intracellular | 2.7.1.26 | Entas_0633 | -
MNXR4584_i: 6,7-Dimethyl-8-(1-D-ribityl)lumazine:6,7-dimethyl-8-(1-D-ribityl)lumazine 2,3-butanediyltransferase | H(+) + riboflavin + 5-amino-6-(D-ribitylamino)uracil <=> H(+) + 2 6,7-dimethyl-8-(1-D-ribityl)lumazine | intracellular | 2.5.1.9 | Entas_1806 | -
MNXR55878_i: 5-amino-6-(D-ribitylamino)uracil butanedionetransferase | H(+) + 6,7-dimethyl-8-(1-D-ribityl)lumazine + 2 H2O + phosphate <=> H(+) + 1-deoxy-L-glycero-tetrulose 4-phosphate + 5-amino-6-(D-ribitylamino)uracil | intracellular | 2.5.1.78, 2.5.1.9 | Entas_0916 | -
MNXR57281_i: CTP:riboflavin 5'-phosphotransferase | H(+) + CDP + flavin mononucleotide <=> riboflavin + CTP(3-) | intracellular | 2.7.1.161 | Entas_0633 | -

Genes: Entas_3724, Entas_0633, Entas_0294, Entas_2362, Entas_0915, Entas_0916, Entas_1806, Entas_1449, Entas_4234